Folate Metabolism in an organism or community that the file does not name
Subsystem of SRR9220722.asm1 (Gibbons-Lab/2021_microbiome_course_data), a genome-scale metabolic model of an organism or community that the file does not name. It holds 17 reactions and 22 genes.
The model file names no subsystems; reactions are grouped by the subsystem or pathway that their identifiers have in BiGG, VMH, KEGG or MetaCyc, so a group may be only a fragment of its pathway.

1. Alkaline phosphatase  Dihydroneopterin (AKP1), EC 3.1.3.1
   2-Amino-4-hydroxy-6-(erythro-1,2,3-trihydroxypropyl)dihydropteridine triphosphate + 3 H2O -> Dihydroneopterin + 2 H+ + 3 Phosphate  (cytosol)
   Genes: k141_105_111 or k141_122_33

2. Folate reductase (FOLR2), EC 1.5.1.3
   Folate + NADPH + H+ -> 7,8-Dihydrofolate + NADP+  (cytosol)
   Genes: k141_169_215

3. Glycolaldehyde dehydrogenase (GCALDD), EC 1.2.1.21
   Glycolaldehyde + H2O + NAD+ -> Glycolate + 2 H+ + NADH  (cytosol)
   Genes: k141_105_177 or k141_158_44 or k141_159_54 or k141_169_113 or k141_29_106 or k141_29_49

4. 2-amino-4-hydroxy-6-hydroxymethyldihydropteridine diphosphokinase (HPPK)
   2 Amino 4 hydroxy 6 hydroxymethyl 7 8 dihydropteridine + ATP -> 2 Amino 4 hydroxy 6 hydroxymethyl 7 8 dihydropteridine diphosphate + AMP + H+  (cytosol)
   Genes: k141_128_160 or k141_169_305

5. Dihydropteroate synthase (FOLD3), EC 2.5.1.15
   2 Amino 4 hydroxy 6 hydroxymethyl 7 8 dihydropteridine diphosphate + 4-Aminobenzoate -> Dihydropteroate + Diphosphate  (cytosol)
   Genes: k141_128_160

6. Aminomethyltransferase (FOMETRi), EC 2.1.2.10
   5-Formyltetrahydrofolate + H+ -> H2O + 5,10-Methenyltetrahydrofolate  (cytosol)
   Genes: k141_96_75 or k141_96_81

7. Methenyltetrahydrofolate cyclohydrolase (MTHFC), EC 1.5.1.15, 3.5.4.9
   H2O + 5,10-Methenyltetrahydrofolate <-> 10-Formyltetrahydrofolate + H+  (cytosol)
   Genes: k141_103_18

8. Formyltetrahydrofolate deformylase (FTHFD), EC 3.5.1.10
   10-Formyltetrahydrofolate + H2O -> Formate + H+ + 5,6,7,8-Tetrahydrofolate  (cytosol)
   Genes: k141_67_5

9. Formate-tetrahydrofolate ligase (FTHFLi), EC 6.3.4.3
   ATP + Formate + 5,6,7,8-Tetrahydrofolate -> 10-Formyltetrahydrofolate + ADP + Phosphate  (cytosol)
   Genes: k141_103_18

10. Glycine Cleavage System (GLYCL), EC 1.4.4.2, 1.8.1.4, 2.1.2.10
   Glycine + NAD+ + 5,6,7,8-Tetrahydrofolate -> CO2 + 5,10-Methylenetetrahydrofolate + NADH + Ammonium  (cytosol)
   Genes: k141_96_82 or (k141_169_279 and k141_96_81 and k141_96_82 and k141_96_83)

11. Methylenetetrahydrofolate dehydrogenase (NADP) (MTHFD), EC 1.5.1.5
   5,10-Methylenetetrahydrofolate + NADP+ <-> 5,10-Methenyltetrahydrofolate + NADPH  (cytosol)
   Genes: k141_103_18

12. Methenyltetrahydrofolate cyclohydrolase (MTHFC_1), EC 1.5.1.15, 3.5.4.9
   H2O + 5,10-Methenyltetrahydrofolate -> 10-Formyltetrahydrofolate + H+  (cytosol)
   Genes: k141_103_18

13. Tetrahydrofolate aminomethyltransferase (THFAT), EC 2.1.2.10
   H2O + 5,10-Methenyltetrahydrofolate -> 5-Formyltetrahydrofolate + H+  (cytosol)
   Genes: k141_1_103

14. 5 formethyltetrahydrofolate cyclo ligase (FTHFCL), EC 6.3.3.2
   5-Formyltetrahydrofolate + ATP -> ADP + 5,10-Methenyltetrahydrofolate + Phosphate  (cytosol)
   Genes: k141_96_75

15. Methylenetetrahydrofolate dehydrogenase  NAD (MTHFD2i), EC 1.5.1.15
   5,10-Methylenetetrahydrofolate + NAD+ -> 5,10-Methenyltetrahydrofolate + NADH  (cytosol)
   Genes: k141_103_18 or k141_174_178

16. 5,10-methylenetetrahydrofolate reductase (NADH) (MTHFR2), EC 1.5.1.20
   2 H+ + 5,10-Methylenetetrahydrofolate + NADH -> 5-Methyltetrahydrofolate + NAD+  (cytosol)
   Genes: k141_172_112

17. 5 10 methylenetetrahydrofolatereductase  NADPH (MTHFR3), EC 1.5.1.20
   2 H+ + 5,10-Methylenetetrahydrofolate + NADPH -> 5-Methyltetrahydrofolate + NADP+  (cytosol)
   Genes: k141_172_112 or k141_174_186

Genes: k141_105_111, k141_122_33, k141_128_160, k141_169_215, k141_96_75, k141_96_81, k141_67_5, k141_103_18, k141_105_177, k141_158_44, k141_159_54, k141_169_113, k141_29_106, k141_29_49, k141_96_82, k141_169_279, k141_96_83, k141_169_305, k141_174_178, k141_172_112, k141_174_186, k141_1_103